Lactobacillus_delbrueckii_subsp_bulgaricus_ATCC_BAA_365 (opencobra/cobratoolbox): Transport, extracellular
Organism: Lactobacillus delbrueckii
99 reactions and 66 genes.

1. acetaldehyde reversible transport (ACALDt)
   acetaldehyde [extracellular space] <=> acetaldehyde [cytosol]

2. acetate transporter (ACtr)
   acetate [extracellular space] <=> acetate [cytosol]

3. alpha-ketoglutarate/malate transporter (AKGMAL)
   2-Oxoglutarate [cytosol] + (S)-malate(2-) [extracellular space] <=> 2-Oxoglutarate [extracellular space] + (S)-malate(2-) [cytosol]
   Genes: 321956.5.peg.1630

4. L-alanyl-L-aspartate transport via ABC system (ALAASPabc)
   H2O [cytosol] + ATP [cytosol] + L-alanyl-L-aspartate [extracellular space] => H+ [cytosol] + phosphate [cytosol] + ADP [cytosol] + L-alanyl-L-aspartate [cytosol]
   Genes: (321956.5.peg.1116 and 321956.5.peg.1117 and 321956.5.peg.1119 and 321956.5.peg.1120) or 321956.5.peg.161 or 321956.5.peg.206 or (321956.5.peg.207 and 321956.5.peg.209 and 321956.5.peg.210 and 321956.5.peg.211) or 321956.5.peg.291 or 321956.5.peg.645

5. L-alanyl-L-glutamine transport via ABC system (ALAGLNabc)
   H2O [cytosol] + ATP [cytosol] + L-alanyl-L-glutamine [extracellular space] => H+ [cytosol] + phosphate [cytosol] + ADP [cytosol] + L-alanyl-L-glutamine [cytosol]
   Genes: (321956.5.peg.1116 and 321956.5.peg.1117 and 321956.5.peg.1119 and 321956.5.peg.1120) or 321956.5.peg.161 or 321956.5.peg.206 or (321956.5.peg.207 and 321956.5.peg.209 and 321956.5.peg.210 and 321956.5.peg.211) or 321956.5.peg.291 or 321956.5.peg.645

6. L-alanyl-L-glutamate transport via ABC system (ALAGLUabc)
   H2O [cytosol] + ATP [cytosol] + L-alanyl-L-glutamate [extracellular space] => H+ [cytosol] + phosphate [cytosol] + ADP [cytosol] + L-alanyl-L-glutamate [cytosol]
   Genes: (321956.5.peg.1116 and 321956.5.peg.1117 and 321956.5.peg.1119 and 321956.5.peg.1120) or 321956.5.peg.161 or 321956.5.peg.206 or (321956.5.peg.207 and 321956.5.peg.209 and 321956.5.peg.210 and 321956.5.peg.211) or 321956.5.peg.291 or 321956.5.peg.645

7. L-alanylglycine transport via ABC system (ALAGLYabc)
   H2O [cytosol] + ATP [cytosol] + L-alanylglycine [extracellular space] => H+ [cytosol] + phosphate [cytosol] + ADP [cytosol] + L-alanylglycine [cytosol]
   Genes: (321956.5.peg.1116 and 321956.5.peg.1117 and 321956.5.peg.1119 and 321956.5.peg.1120) or 321956.5.peg.161 or 321956.5.peg.206 or (321956.5.peg.207 and 321956.5.peg.209 and 321956.5.peg.210 and 321956.5.peg.211) or 321956.5.peg.291 or 321956.5.peg.645

8. L-alanyl-L-histidine transport via ABC system (ALAHISabc)
   H2O [cytosol] + ATP [cytosol] + L-alanyl-L-histidine [extracellular space] => H+ [cytosol] + phosphate [cytosol] + ADP [cytosol] + L-alanyl-L-histidine [cytosol]
   Genes: (321956.5.peg.1116 and 321956.5.peg.1117 and 321956.5.peg.1119 and 321956.5.peg.1120) or 321956.5.peg.161 or 321956.5.peg.206 or (321956.5.peg.207 and 321956.5.peg.209 and 321956.5.peg.210 and 321956.5.peg.211) or 321956.5.peg.291 or 321956.5.peg.645

9. L-alanyl-L-leucine transport via ABC system (ALALEUabc)
   H2O [cytosol] + ATP [cytosol] + L-alanyl-L-leucine [extracellular space] => H+ [cytosol] + phosphate [cytosol] + ADP [cytosol] + L-alanyl-L-leucine [cytosol]
   Genes: (321956.5.peg.1116 and 321956.5.peg.1117 and 321956.5.peg.1119 and 321956.5.peg.1120) or 321956.5.peg.161 or 321956.5.peg.206 or (321956.5.peg.207 and 321956.5.peg.209 and 321956.5.peg.210 and 321956.5.peg.211) or 321956.5.peg.291 or 321956.5.peg.645

10. L-alanyl-L-threonine transport via ABC system (ALATHRabc)
   H2O [cytosol] + ATP [cytosol] + L-alanyl-L-threonine [extracellular space] => H+ [cytosol] + phosphate [cytosol] + ADP [cytosol] + L-alanyl-L-threonine [cytosol]
   Genes: (321956.5.peg.1116 and 321956.5.peg.1117 and 321956.5.peg.1119 and 321956.5.peg.1120) or 321956.5.peg.161 or 321956.5.peg.206 or (321956.5.peg.207 and 321956.5.peg.209 and 321956.5.peg.210 and 321956.5.peg.211) or 321956.5.peg.291 or 321956.5.peg.645

11. L-alanine reversible transport via proton symport (ALAt2r)
   H+ [extracellular space] + L-alanine [extracellular space] <=> H+ [cytosol] + L-alanine [cytosol]

12. L-arginine transport via ABC system (ARGabc), EC 3.6.3.21
   H2O [cytosol] + ATP [cytosol] + L-argininium(1+) [extracellular space] => H+ [cytosol] + phosphate [cytosol] + ADP [cytosol] + L-argininium(1+) [cytosol]

13. L-asparagine reversible transport via proton symport (ASNt2r)
   H+ [extracellular space] + L-asparagine [extracellular space] <=> H+ [cytosol] + L-asparagine [cytosol]

14. L-aspartate reversible transport via proton symport (ASPt2r)
   H+ [extracellular space] + L-aspartate(1-) [extracellular space] <=> H+ [cytosol] + L-aspartate(1-) [cytosol]

15. Biotin transport via ABC system (BTNabc)
   H2O [cytosol] + ATP [cytosol] + Biotin [extracellular space] => H+ [cytosol] + phosphate [cytosol] + ADP [cytosol] + Biotin [cytosol]
   Genes: 321956.5.peg.62

16. calcium transport via ABC system (CA2abc), EC 3.6.3, 3.6.3.8
   H2O [cytosol] + ATP [cytosol] + calcium(2+) [extracellular space] => H+ [cytosol] + phosphate [cytosol] + ADP [cytosol] + calcium(2+) [cytosol]

17. cadmium transport out via ABC system (CD2abc1), EC 3.6.3.3, 3.6.3.46
   H2O [cytosol] + ATP [cytosol] + Cadmium [cytosol] => H+ [cytosol] + phosphate [cytosol] + ADP [cytosol] + Cadmium [extracellular space]
   Genes: 321956.5.peg.524 or 321956.5.peg.995

18. cadmium transport out via antiport, reversible (CD2t6r)
   H+ [extracellular space] + Cadmium [cytosol] + potassium [extracellular space] <=> H+ [cytosol] + Cadmium [extracellular space] + potassium [cytosol]
   Genes: 321956.5.peg.1053

19. potassium transport via uniport reversible (facilitated diffusion) (Kt1r)
   potassium [extracellular space] <=> potassium [cytosol]
   Genes: 321956.5.peg.1275

20. Zinc transport out via antiport (ZN2t4)
   H+ [extracellular space] + potassium [extracellular space] + Zinc [cytosol] <=> H+ [cytosol] + potassium [cytosol] + Zinc [extracellular space]
   Genes: 321956.5.peg.1053

21. zinc transport via ABC system (ZNabc), EC 3.6.3.5
   H2O [cytosol] + ATP [cytosol] + Zinc [extracellular space] => H+ [cytosol] + phosphate [cytosol] + ADP [cytosol] + Zinc [cytosol]
   Genes: 321956.5.peg.1586 and 321956.5.peg.1587 and 321956.5.peg.541

22. cellobiose transport via PEPPyr PTS (CELBpts)
   cellobiose [extracellular space] + Phosphoenolpyruvate [cytosol] => 6-Phospho-beta-D-glucosyl-(1,4)-D-glucose [cytosol] + pyruvate [cytosol]
   Genes: 321956.5.peg.429

23. L-cysteinylglycine transport via ABC system (CGLYabc)
   H2O [cytosol] + ATP [cytosol] + L-cysteinylglycine [extracellular space] => H+ [cytosol] + phosphate [cytosol] + ADP [cytosol] + L-cysteinylglycine [cytosol]
   Genes: (321956.5.peg.1116 and 321956.5.peg.1117 and 321956.5.peg.1119 and 321956.5.peg.1120) or 321956.5.peg.161 or 321956.5.peg.206 or (321956.5.peg.207 and 321956.5.peg.209 and 321956.5.peg.210 and 321956.5.peg.211) or 321956.5.peg.291 or 321956.5.peg.645

24. Cholesterol uptake (extracellular) (CHSTEROLup)
   cholesterol [extracellular space] => cholesterol [cytosol]

25. CO2 transporter via diffusion (CO2t)
   CO2 [extracellular space] <=> CO2 [cytosol]

26. Coprostanol export (COPRT)
   Coprostanol [cytosol] => Coprostanol [extracellular space]

27. L-cysteine reversible transport via proton symport (CYSt2r)
   H+ [extracellular space] + L-cysteine [extracellular space] <=> H+ [cytosol] + L-cysteine [cytosol]

28. Cobalt transport via ABC system (Coabc)
   H2O [cytosol] + ATP [cytosol] + Co2+ [extracellular space] => H+ [cytosol] + phosphate [cytosol] + ADP [cytosol] + Co2+ [cytosol]

29. deoxyadenosine transport in via proton symport reversible (DADNt2r)
   H+ [extracellular space] + 2-deoxyadenosine [extracellular space] <=> H+ [cytosol] + 2-deoxyadenosine [cytosol]

30. D-alanine transport via proton symport (DALAt2r)
   H+ [extracellular space] + D-alanine [extracellular space] <=> H+ [cytosol] + D-alanine [cytosol]
   Genes: 321956.5.peg.1434 or 321956.5.peg.1434

31. d_Serine transport via proton symport (DSERt2r)
   H+ [extracellular space] + D-serine [extracellular space] <=> H+ [cytosol] + D-serine [cytosol]
   Genes: 321956.5.peg.1434

32. D-lactate transport via proton symport (D_LACt2)
   H+ [extracellular space] + (R)-lactate [extracellular space] <=> H+ [cytosol] + (R)-lactate [cytosol]

33. ethanol reversible transport (ETOHt)
   ethanol [extracellular space] <=> ethanol [cytosol]

34. iron (II) transport via ABC system (FE2abc)
   H2O [cytosol] + ATP [cytosol] + Fe2+ [extracellular space] => H+ [cytosol] + phosphate [cytosol] + ADP [cytosol] + Fe2+ [cytosol]

35. iron (III) transport via ABC system (FE3abc), EC 3.6.3.30
   H2O [cytosol] + ATP [cytosol] + Fe3+ [extracellular space] => H+ [cytosol] + phosphate [cytosol] + ADP [cytosol] + Fe3+ [cytosol]

36. formate transport via diffusion (FORt)
   Formate [extracellular space] <=> Formate [cytosol]

37. D-fructose transport via PEP:Pyr PTS (FRUpts)
   Phosphoenolpyruvate [cytosol] + D-Fructose [extracellular space] => pyruvate [cytosol] + D-Fructose 1-phosphate [cytosol]
   Genes: 321956.5.peg.1590 and 321956.5.peg.455 and 321956.5.peg.456

38. L-glutamine transport via ABC system (GLNabc), EC 3.6.3.21
   H2O [cytosol] + ATP [cytosol] + L-glutamine [extracellular space] => H+ [cytosol] + phosphate [cytosol] + ADP [cytosol] + L-glutamine [cytosol]
   Genes: 321956.5.peg.1047 or 321956.5.peg.1097 or 321956.5.peg.1701 or (321956.5.peg.1701 and 321956.5.peg.1702) or (321956.5.peg.404 and 321956.5.peg.405 and 321956.5.peg.406 and 321956.5.peg.407 and 321956.5.peg.408)

39. L-glutamate transport via proton symport, reversible (GLUt2r)
   H+ [extracellular space] + L-glutamate(1-) [extracellular space] <=> H+ [cytosol] + L-glutamate(1-) [cytosol]

40. Glycyl-L-asparagine transport via ABC system (GLYASNabc)
   H2O [cytosol] + ATP [cytosol] + Glycyl-L-asparagine [extracellular space] => H+ [cytosol] + phosphate [cytosol] + ADP [cytosol] + Glycyl-L-asparagine [cytosol]
   Genes: (321956.5.peg.1116 and 321956.5.peg.1117 and 321956.5.peg.1119 and 321956.5.peg.1120) or 321956.5.peg.161 or 321956.5.peg.206 or (321956.5.peg.207 and 321956.5.peg.209 and 321956.5.peg.210 and 321956.5.peg.211) or 321956.5.peg.291 or 321956.5.peg.645

41. Glycyl-L-aspartate transport via ABC system (GLYASPabc)
   H2O [cytosol] + ATP [cytosol] + Glycyl-L-aspartate [extracellular space] => H+ [cytosol] + phosphate [cytosol] + ADP [cytosol] + Glycyl-L-aspartate [cytosol]
   Genes: (321956.5.peg.1116 and 321956.5.peg.1117 and 321956.5.peg.1119 and 321956.5.peg.1120) or 321956.5.peg.161 or 321956.5.peg.206 or (321956.5.peg.207 and 321956.5.peg.209 and 321956.5.peg.210 and 321956.5.peg.211) or 321956.5.peg.291 or 321956.5.peg.645

42. Glycine betaine transport via ABC system (GLYBabc)
   H2O [cytosol] + ATP [cytosol] + glycine betaine [extracellular space] => H+ [cytosol] + phosphate [cytosol] + ADP [cytosol] + glycine betaine [cytosol]
   Genes: 321956.5.peg.944 and 321956.5.peg.945

43. Gly-Cys ABC transporter (GLYCYSabc)
   H2O [cytosol] + ATP [cytosol] + Gly-Cys [extracellular space] => H+ [cytosol] + phosphate [cytosol] + ADP [cytosol] + Gly-Cys [cytosol]
   Genes: (321956.5.peg.1116 and 321956.5.peg.1117 and 321956.5.peg.1119 and 321956.5.peg.1120) or 321956.5.peg.161 or 321956.5.peg.206 or (321956.5.peg.207 and 321956.5.peg.209 and 321956.5.peg.210 and 321956.5.peg.211) or 321956.5.peg.291 or 321956.5.peg.645

44. glycerol transport via channel (GLYCt)
   Glycerol [cytosol] <=> Glycerol [extracellular space]
   Genes: 321956.5.peg.50

45. Glycyl-L-glutamine transport via ABC system (GLYGLNabc)
   H2O [cytosol] + ATP [cytosol] + Glycyl-L-glutamine [extracellular space] => H+ [cytosol] + phosphate [cytosol] + ADP [cytosol] + Glycyl-L-glutamine [cytosol]
   Genes: (321956.5.peg.1116 and 321956.5.peg.1117 and 321956.5.peg.1119 and 321956.5.peg.1120) or 321956.5.peg.161 or 321956.5.peg.206 or (321956.5.peg.207 and 321956.5.peg.209 and 321956.5.peg.210 and 321956.5.peg.211) or 321956.5.peg.291 or 321956.5.peg.645

46. Glycyl-L-glutamate transport via ABC system (GLYGLUabc)
   H2O [cytosol] + ATP [cytosol] + Glycyl-L-glutamate [extracellular space] => H+ [cytosol] + phosphate [cytosol] + ADP [cytosol] + Glycyl-L-glutamate [cytosol]
   Genes: (321956.5.peg.1116 and 321956.5.peg.1117 and 321956.5.peg.1119 and 321956.5.peg.1120) or 321956.5.peg.161 or 321956.5.peg.206 or (321956.5.peg.207 and 321956.5.peg.209 and 321956.5.peg.210 and 321956.5.peg.211) or 321956.5.peg.291 or 321956.5.peg.645

47. transport of Glycylleucine by the apical PEPT1 amino acid transporters across the brush border cells of the enterocytes of the intestine and renal cells (GLYLEUPEPT1tc)
   H+ [extracellular space] + Glycylleucine [extracellular space] => H+ [cytosol] + Glycylleucine [cytosol]
   Genes: (321956.5.peg.1116 and 321956.5.peg.1117 and 321956.5.peg.1119 and 321956.5.peg.1120) or 321956.5.peg.161 or 321956.5.peg.206 or (321956.5.peg.207 and 321956.5.peg.209 and 321956.5.peg.210 and 321956.5.peg.211) or 321956.5.peg.291 or 321956.5.peg.645

48. Glycyl-L-methionine transport via ABC system (GLYMETabc)
   H2O [cytosol] + ATP [cytosol] + Glycyl-L-methionine [extracellular space] => H+ [cytosol] + phosphate [cytosol] + ADP [cytosol] + Glycyl-L-methionine [cytosol]
   Genes: (321956.5.peg.1116 and 321956.5.peg.1117 and 321956.5.peg.1119 and 321956.5.peg.1120) or 321956.5.peg.161 or 321956.5.peg.206 or (321956.5.peg.207 and 321956.5.peg.209 and 321956.5.peg.210 and 321956.5.peg.211) or 321956.5.peg.291 or 321956.5.peg.645

49. Glycyl-L-phenylalanine transport via ABC system (GLYPHEabc)
   H2O [cytosol] + ATP [cytosol] + Glycylphenylalanine [extracellular space] => H+ [cytosol] + phosphate [cytosol] + ADP [cytosol] + Glycylphenylalanine [cytosol]
   Genes: (321956.5.peg.1116 and 321956.5.peg.1117 and 321956.5.peg.1119 and 321956.5.peg.1120) or 321956.5.peg.161 or 321956.5.peg.206 or (321956.5.peg.207 and 321956.5.peg.209 and 321956.5.peg.210 and 321956.5.peg.211) or 321956.5.peg.291 or 321956.5.peg.645

50. Glycyl-L-proline transport via ABC system (GLYPROabc)
   H2O [cytosol] + ATP [cytosol] + Glycylproline [extracellular space] => H+ [cytosol] + phosphate [cytosol] + ADP [cytosol] + Glycylproline [cytosol]
   Genes: (321956.5.peg.1116 and 321956.5.peg.1117 and 321956.5.peg.1119 and 321956.5.peg.1120) or 321956.5.peg.161 or 321956.5.peg.206 or (321956.5.peg.207 and 321956.5.peg.209 and 321956.5.peg.210 and 321956.5.peg.211) or 321956.5.peg.291 or 321956.5.peg.645

51. Glycyl-L-tyrosine transport via ABC system (GLYTYRabc)
   H2O [cytosol] + ATP [cytosol] + Glycyl-L-tyrosine [extracellular space] => H+ [cytosol] + phosphate [cytosol] + ADP [cytosol] + Glycyl-L-tyrosine [cytosol]
   Genes: (321956.5.peg.1116 and 321956.5.peg.1117 and 321956.5.peg.1119 and 321956.5.peg.1120) or 321956.5.peg.161 or 321956.5.peg.206 or (321956.5.peg.207 and 321956.5.peg.209 and 321956.5.peg.210 and 321956.5.peg.211) or 321956.5.peg.291 or 321956.5.peg.645

52. glycine reversible transport via proton symport (GLYt2r)
   H+ [extracellular space] + Glycine [extracellular space] <=> H+ [cytosol] + Glycine [cytosol]
   Genes: 321956.5.peg.1434

53. H2O transport via diffusion (H2Ot)
   H2O [extracellular space] <=> H2O [cytosol]

54. Mercury (Hg+2) ABC transporter (HG2abc)
   H2O [cytosol] + ATP [cytosol] + Hg2+ [cytosol] => H+ [cytosol] + phosphate [cytosol] + ADP [cytosol] + Hg2+ [extracellular space]
   Genes: 321956.5.peg.524 or 321956.5.peg.995

55. L-histidine reversible transport via proton symport (HISt2r)
   H+ [extracellular space] + L-histidine [extracellular space] <=> H+ [cytosol] + L-histidine [cytosol]

56. Hypoxanthine transport irreversible (HYXNti)
   Hypoxanthine [extracellular space] => Hypoxanthine [cytosol]
   Genes: 321956.5.peg.1703

57. L-isoleucine reversible transport via proton symport (ILEt2r)
   H+ [extracellular space] + L-isoleucine [extracellular space] <=> H+ [cytosol] + L-isoleucine [cytosol]
   Genes: 321956.5.peg.380

58. lactose transport via ABC system (import) (LCTSabc)
   H2O [cytosol] + ATP [cytosol] + Lactose [extracellular space] => H+ [cytosol] + phosphate [cytosol] + ADP [cytosol] + Lactose [cytosol]

59. L-leucine reversible transport via proton symport (LEUt2r)
   H+ [extracellular space] + L-leucine [extracellular space] <=> H+ [cytosol] + L-leucine [cytosol]
   Genes: 321956.5.peg.380

60. L-lysine reversible transport via proton symport (LYSt2r)
   H+ [extracellular space] + L-lysinium(1+) [extracellular space] <=> H+ [cytosol] + L-lysinium(1+) [cytosol]

61. maltohexaose transport via ABC system (MALTHXabc)
   H2O [cytosol] + ATP [cytosol] + Maltohexaose [extracellular space] => H+ [cytosol] + phosphate [cytosol] + ADP [cytosol] + Maltohexaose [cytosol]
   Genes: 321956.5.peg.150

62. Maltotriose transport via ABC system (MALTTRabc), EC 3.6.3
   H2O [cytosol] + ATP [cytosol] + maltotriose [extracellular space] => H+ [cytosol] + phosphate [cytosol] + ADP [cytosol] + maltotriose [cytosol]
   Genes: 321956.5.peg.150

63. maltose transport via ABC system (MALTabc), EC 3.6.3.19
   H2O [cytosol] + ATP [cytosol] + Maltose [extracellular space] => H+ [cytosol] + phosphate [cytosol] + ADP [cytosol] + Maltose [cytosol]
   Genes: 321956.5.peg.150

64. D-mannose transport via PEP:Pyr PTS (MANpts)
   Phosphoenolpyruvate [cytosol] + D-Mannose [extracellular space] => pyruvate [cytosol] + D-Mannose 6-phosphate [cytosol]
   Genes: 321956.5.peg.1437 and 321956.5.peg.1438 and 321956.5.peg.1439 and 321956.5.peg.455 and 321956.5.peg.456

65. L-methionyl-L-alanine transport via ABC system (METALAabc)
   H2O [cytosol] + ATP [cytosol] + L-methionyl-L-alanine [extracellular space] => H+ [cytosol] + phosphate [cytosol] + ADP [cytosol] + L-methionyl-L-alanine [cytosol]
   Genes: (321956.5.peg.1116 and 321956.5.peg.1117 and 321956.5.peg.1119 and 321956.5.peg.1120) or 321956.5.peg.161 or 321956.5.peg.206 or (321956.5.peg.207 and 321956.5.peg.209 and 321956.5.peg.210 and 321956.5.peg.211) or 321956.5.peg.291 or 321956.5.peg.645

66. D-methionine transport via ABC system (METDabc)
   H2O [cytosol] + ATP [cytosol] + D-Methionine [extracellular space] => H+ [cytosol] + phosphate [cytosol] + ADP [cytosol] + D-Methionine [cytosol]
   Genes: 321956.5.peg.650 and 321956.5.peg.652 and 321956.5.peg.76

67. L-methionine S-oxide transport via ABC system (METSOX1abc)
   H2O [cytosol] + ATP [cytosol] + L-Methionine Sulfoxide [extracellular space] => H+ [cytosol] + phosphate [cytosol] + ADP [cytosol] + L-Methionine Sulfoxide [cytosol]
   Genes: 321956.5.peg.650 and 321956.5.peg.652 and 321956.5.peg.76

68. L-methionine-S-oxide reductase, reversible (METSOXR1r)
   Reduced thioredoxin + L-Methionine Sulfoxide <=> H2O + Oxidized thioredoxin + L-methionine  (cytosol)
   Genes: 321956.5.peg.539 or 321956.5.peg.837 or 321956.5.peg.896

69. L-methionine R-oxide transport via ABC system (METSOX2abc)
   H2O [cytosol] + ATP [cytosol] + L-methionine-R-sulfoxide [extracellular space] => H+ [cytosol] + phosphate [cytosol] + ADP [cytosol] + L-methionine-R-sulfoxide [cytosol]
   Genes: 321956.5.peg.650 and 321956.5.peg.652 and 321956.5.peg.76

70. L-methionine transport via ABC system (METabc)
   H2O [cytosol] + ATP [cytosol] + L-methionine [extracellular space] => H+ [cytosol] + phosphate [cytosol] + ADP [cytosol] + L-methionine [cytosol]
   Genes: 321956.5.peg.650 and 321956.5.peg.652 and 321956.5.peg.76

71. magnesium transport via ABC system (MG2abc), EC 3.6.3.2
   H2O [cytosol] + ATP [cytosol] + magnesium [extracellular space] => H+ [cytosol] + phosphate [cytosol] + ADP [cytosol] + magnesium [cytosol]

72. manganese transport via ABC system (MNabc), EC 3.6.3.35
   H2O [cytosol] + ATP [cytosol] + Mn2+ [extracellular space] => H+ [cytosol] + phosphate [cytosol] + ADP [cytosol] + Mn2+ [cytosol]
   Genes: 321956.5.peg.254

73. Nicotinic acid uptake (NACUP)
   Nicotinate [extracellular space] => Nicotinate [cytosol]

74. NH4tb
   Ammonium [extracellular space] <=> Ammonium [cytosol]
   Genes: 321956.5.peg.1335

75. o2 transport (diffusion) (O2t)
   O2 [extracellular space] <=> O2 [cytosol]

76. Lead (Pb+2) ABC transporter (PBt)
   H2O [cytosol] + ATP [cytosol] + Lead [cytosol] => H+ [cytosol] + phosphate [cytosol] + ADP [cytosol] + Lead [extracellular space]
   Genes: 321956.5.peg.524 or 321956.5.peg.995

77. L-phenylalanine reversible transport via proton symport (PHEt2r)
   H+ [extracellular space] + L-phenylalanine [extracellular space] <=> H+ [cytosol] + L-phenylalanine [cytosol]

78. phosphate transport via ABC system (PIabc), EC 3.6.3.27
   H2O [cytosol] + ATP [cytosol] + phosphate [extracellular space] => H+ [cytosol] + 2 phosphate [cytosol] + ADP [cytosol]
   Genes: 321956.5.peg.753 and 321956.5.peg.754 and 321956.5.peg.755 and 321956.5.peg.756

79. Pantothenate reversible transport via proton symport (PNTOt2)
   H+ [extracellular space] + (R)-Pantothenate [extracellular space] <=> H+ [cytosol] + (R)-Pantothenate [cytosol]

80. L-proline transport via ABC system (PROabc)
   H2O [cytosol] + ATP [cytosol] + L-proline [extracellular space] => H+ [cytosol] + phosphate [cytosol] + ADP [cytosol] + L-proline [cytosol]
   Genes: 321956.5.peg.944 and 321956.5.peg.945

81. Putrescine-ABC transport (PTRCabc), EC 3.6.3.31
   H2O [cytosol] + ATP [cytosol] + Putrescine [extracellular space] => H+ [cytosol] + phosphate [cytosol] + ADP [cytosol] + Putrescine [cytosol]
   Genes: 321956.5.peg.514 and 321956.5.peg.515 and 321956.5.peg.516 and 321956.5.peg.517

82. Pyridoxal transport (PYDXtr)
   Pyridoxal [extracellular space] <=> Pyridoxal [cytosol]

83. riboflavin transport in via proton symport reversible (RIBFLVt2r)
   H+ [extracellular space] + Riboflavin [extracellular space] <=> H+ [cytosol] + Riboflavin [cytosol]
   Genes: 321956.5.peg.687

84. D sorbitol transport via PEPPyr PTS (SBTpts)
   Phosphoenolpyruvate [cytosol] + D-glucitol [extracellular space] => pyruvate [cytosol] + D-Sorbitol 6-phosphate [cytosol]
   Genes: 321956.5.peg.455 and 321956.5.peg.456 and 321956.5.peg.468

85. L-serine reversible transport via proton symport (SERt2r)
   H+ [extracellular space] + L-serine [extracellular space] <=> H+ [cytosol] + L-serine [cytosol]
   Genes: 321956.5.peg.1434

86. sulfate transport in via proton symport (SO4t2)
   H+ [extracellular space] + sulfate [extracellular space] <=> H+ [cytosol] + sulfate [cytosol]

87. spermidine transport via ABC system (SPMDabc), EC 3.6.3.31
   H2O [cytosol] + ATP [cytosol] + Spermidine [extracellular space] => H+ [cytosol] + phosphate [cytosol] + ADP [cytosol] + Spermidine [cytosol]
   Genes: 321956.5.peg.514 and 321956.5.peg.515 and 321956.5.peg.516 and 321956.5.peg.517

88. succinate transport via proton symport (SUCCt2r)
   H+ [extracellular space] + Succinate [extracellular space] <=> H+ [cytosol] + Succinate [cytosol]

89. thiamine transport via ABC system (THMabc)
   H2O [cytosol] + ATP [cytosol] + Thiamin [extracellular space] => H+ [cytosol] + phosphate [cytosol] + ADP [cytosol] + Thiamin [cytosol]
   Genes: 321956.5.peg.109 and 321956.5.peg.110

90. L-threonine reversible transport via proton symport (THRt2r)
   H+ [extracellular space] + L-threonine [extracellular space] <=> H+ [cytosol] + L-threonine [cytosol]

91. L-tryptophan reversible transport via proton symport (TRPt2r)
   H+ [extracellular space] + L-tryptophan [extracellular space] <=> H+ [cytosol] + L-tryptophan [cytosol]

92. L-tyrosine reversible transport via proton symport (TYRt2r)
   H+ [extracellular space] + L-tyrosine [extracellular space] <=> H+ [cytosol] + L-tyrosine [cytosol]

93. uracil transport in via proton symport (URAt2)
   H+ [extracellular space] + uracil [extracellular space] => H+ [cytosol] + uracil [cytosol]
   Genes: 321956.5.peg.431

94. Urea transport via facilitate diffusion (UREAt)
   Urea [extracellular space] <=> Urea [cytosol]

95. L-valine reversible transport via proton symport (VALt2r)
   H+ [extracellular space] + L-valine [extracellular space] <=> H+ [cytosol] + L-valine [cytosol]
   Genes: 321956.5.peg.380

96. xanthine transport in via proton symport (XANt2)
   H+ [extracellular space] + Xanthine [extracellular space] => H+ [cytosol] + Xanthine [cytosol]
   Genes: 321956.5.peg.219

97. Major Facilitator(MFS) TCDB:2.A.1.14.6 (r2137)
   Chloride [extracellular space] <=> Chloride [cytosol]

98. Copper transport via ABC system (Cuabc), EC 3.6.3.4
   H2O [cytosol] + ATP [cytosol] + Cu2+ [extracellular space] => H+ [cytosol] + phosphate [cytosol] + ADP [cytosol] + Cu2+ [cytosol]
   Genes: 321956.5.peg.524 or 321956.5.peg.995

99. Copper export via ATPase (Cut1), EC 3.6.3, 3.6.3.4
   H2O [cytosol] + ATP [cytosol] + Cu2+ [cytosol] => H+ [cytosol] + phosphate [cytosol] + ADP [cytosol] + Cu2+ [extracellular space]
   Genes: 321956.5.peg.524 or 321956.5.peg.995